Citrate cycle (TCA cycle) - Neisseria meningitidis MC58 (serogroup B)
KEGG pathway nme00020
Organism: Neisseria meningitidis MC58 (serogroup B) (Prokaryotes > Bacteria > Betaproteobacteria > Neisseria)
Genes are placed on KEGG's reference pathway by orthology. The organism may not use every step.
Class: Metabolism > Carbohydrate metabolism

## Citrate cycle (TCA cycle, Krebs cycle) (module M00009, complete in this genome)
1. Acetyl-CoA + Oxaloacetate <=> Citrate. Citrate + CoA <=> Acetyl-CoA + H2O + Oxaloacetate (R00351, EC 2.3.3.1). Catalysed by citrate synthase: gltA (NMB0954).
2. Citrate <=> Isocitrate. Citrate <=> cis-Aconitate + H2O (R01325, EC 4.2.1.3). Catalysed by aconitate hydratase 2 / 2-methylisocitrate dehydratase: acnB (NMB1572). Then: Isocitrate <=> cis-Aconitate + H2O (R01900, EC 4.2.1.3). Catalysed by aconitate hydratase 2 / 2-methylisocitrate dehydratase: acnB. Alternatively: Citrate <=> Isocitrate (R01324, EC 4.2.1.3). Catalysed by aconitate hydratase 2 / 2-methylisocitrate dehydratase: acnB.
3. Isocitrate => 2-Oxoglutarate. Isocitrate + NADP+ <=> Oxalosuccinate + NADPH + H+ (R01899, EC 1.1.1.42). Catalysed by isocitrate dehydrogenase: icd (NMB0920). Then: Oxalosuccinate <=> 2-Oxoglutarate + CO2 (R00268, EC 1.1.1.42). Catalysed by isocitrate dehydrogenase: icd. Alternatively: Isocitrate + NADP+ <=> 2-Oxoglutarate + CO2 + NADPH + H+ (R00267, EC 1.1.1.42). Catalysed by isocitrate dehydrogenase: icd.
4. 2-Oxoglutarate + Enzyme N6-(lipoyl)lysine => [Dihydrolipoyllysine-residue succinyltransferase] S-succinyldihydrolipoyllysine. 2-Oxoglutarate + Thiamin diphosphate <=> 3-Carboxy-1-hydroxypropyl-ThPP + CO2 (R00621, EC 1.2.4.2). Catalysed by 2-oxoglutarate dehydrogenase E1 component: sucA (NMB0955). Then: 3-Carboxy-1-hydroxypropyl-ThPP + Enzyme N6-(lipoyl)lysine <=> [Dihydrolipoyllysine-residue succinyltransferase] S-succinyldihydrolipoyllysine + Thiamin diphosphate (R03316, EC 1.2.4.2). Catalysed by 2-oxoglutarate dehydrogenase E1 component: sucA. Alternatively: 2-Oxoglutarate + Enzyme N6-(lipoyl)lysine <=> [Dihydrolipoyllysine-residue succinyltransferase] S-succinyldihydrolipoyllysine + CO2 (R01700, EC 1.2.4.2). Catalysed by 2-oxoglutarate dehydrogenase E1 component: sucA.
5. [Dihydrolipoyllysine-residue succinyltransferase] S-succinyldihydrolipoyllysine <=> Succinyl-CoA + Enzyme N6-(dihydrolipoyl)lysine. Succinyl-CoA + Enzyme N6-(dihydrolipoyl)lysine <=> CoA + [Dihydrolipoyllysine-residue succinyltransferase] S-succinyldihydrolipoyllysine (R02570, EC 2.3.1.61). Catalysed by 2-oxoglutarate dehydrogenase E2 component (dihydrolipoamide succinyltransferase): sucB (NMB0956).
6. Enzyme N6-(dihydrolipoyl)lysine <=> Enzyme N6-(lipoyl)lysine. Enzyme N6-(dihydrolipoyl)lysine + NAD+ <=> Enzyme N6-(lipoyl)lysine + NADH + H+ (R07618, EC 1.8.1.4). Catalysed by dihydrolipoyl dehydrogenase: NMB0947, lpdA1 (NMB0957), lpdA2 (NMB1344).
7. Succinyl-CoA <=> Succinate. ATP + Succinate + CoA <=> ADP + Orthophosphate + Succinyl-CoA (R00405, EC 6.2.1.5). Catalysed by succinyl-CoA synthetase alpha subunit: sucD (NMB0960); succinyl-CoA synthetase beta subunit: sucC (NMB0959).
8. Succinate <=> Fumarate. Quinone + Succinate <=> Hydroquinone + Fumarate (R02164, EC 1.3.5.1). Catalysed by succinate dehydrogenase flavoprotein subunit: sdhA (NMB0950); succinate dehydrogenase iron-sulfur subunit: sdhB (NMB0951); succinate dehydrogenase cytochrome b subunit: sdhC (NMB0948); succinate dehydrogenase membrane anchor subunit: sdhD (NMB0949).
9. Fumarate <=> (S)-Malate. (S)-Malate <=> Fumarate + H2O (R01082, EC 4.2.1.2). Catalysed by fumarate hydratase, class I: fumB (NMB1613); fumarate hydratase, class II: fumC (NMB1458).
10. (S)-Malate => Oxaloacetate. (S)-Malate + Quinone <=> Oxaloacetate + Hydroquinone (R00361, EC 1.1.5.4). Catalysed by malate dehydrogenase (quinone): yojH (NMB2096).

## Pyruvate oxidation, pyruvate => acetyl-CoA (module M00307, complete in this genome)
1. Pyruvate + Thiamin diphosphate => 2-(alpha-Hydroxyethyl)thiamine diphosphate. Pyruvate + Thiamin diphosphate <=> 2-(alpha-Hydroxyethyl)thiamine diphosphate + CO2 (R00014, EC 1.2.4.1). Catalysed by pyruvate dehydrogenase E1 component: pdhA (NMB1341).
2. 2-(alpha-Hydroxyethyl)thiamine diphosphate + Enzyme N6-(lipoyl)lysine <=> [Dihydrolipoyllysine-residue acetyltransferase] S-acetyldihydrolipoyllysine + Thiamin diphosphate (R03270, EC 1.2.4.1). Catalysed by pyruvate dehydrogenase E1 component: pdhA.
3. [Dihydrolipoyllysine-residue acetyltransferase] S-acetyldihydrolipoyllysine <=> Acetyl-CoA + Enzyme N6-(dihydrolipoyl)lysine. Acetyl-CoA + Enzyme N6-(dihydrolipoyl)lysine <=> CoA + [Dihydrolipoyllysine-residue acetyltransferase] S-acetyldihydrolipoyllysine (R02569, EC 2.3.1.12). Catalysed by pyruvate dehydrogenase E2 component (dihydrolipoyllysine-residue acetyltransferase): aceF (NMB1342).
  Alternative to steps 1-3: Pyruvate => Acetyl-CoA. Pyruvate + CoA + NAD+ <=> Acetyl-CoA + CO2 + NADH + H+ (R00209, EC 1.2.1.104). Catalysed by pyruvate dehydrogenase E1 component: pdhA; dihydrolipoyl dehydrogenase: NMB0947, lpdA1, lpdA2; pyruvate dehydrogenase E2 component (dihydrolipoyllysine-residue acetyltransferase): aceF.
4. Enzyme N6-(dihydrolipoyl)lysine <=> Enzyme N6-(lipoyl)lysine. Reaction R07618 (NMB0947, lpdA1, lpdA2), as in step 6 of module M00009.

## Modules complete in this genome
  Citrate cycle, first carbon oxidation, oxaloacetate => 2-oxoglutarate (M00010)
  Citrate cycle, second carbon oxidation, 2-oxoglutarate => oxaloacetate (M00011)
  Citrate cycle (TCA cycle, Krebs cycle) (M00009)
  Pyruvate oxidation, pyruvate => acetyl-CoA (M00307)
  Methylcitrate cycle (M00982)
